# Fatty acid metabolism - Weissella paramesenteroides
KEGG pathway wpa01212
Organism: Weissella paramesenteroides (Prokaryotes > Bacteria > Bacilli > Weissella)
Genes are placed on KEGG's reference pathway by orthology. The organism may not use every step.
Class: Pathway map

Fatty acid biosynthesis, elongation (module M00083, complete in this genome)
1) Acetyl-[acyl-carrier protein] + Malonyl-[acyl-carrier protein] => Acetoacetyl-[acp]. Acetyl-[acyl-carrier protein] + Malonyl-[acyl-carrier protein] <=> Acetoacetyl-[acp] + CO2 + Acyl-carrier protein (R04355, EC 2.3.1.179). Catalysed by 3-oxoacyl-[acyl-carrier-protein] synthase II: fabF (CO680_05300).
2) Acetoacetyl-[acp] => (3R)-3-Hydroxybutanoyl-[acyl-carrier protein]. (3R)-3-Hydroxybutanoyl-[acyl-carrier protein] + NADP+ <=> Acetoacetyl-[acp] + NADPH + H+ (R04533, EC 1.1.1.100). Catalysed by 3-oxoacyl-[acyl-carrier protein] reductase: CO680_05305, CO680_06290.
3) (3R)-3-Hydroxybutanoyl-[acyl-carrier protein] => But-2-enoyl-[acyl-carrier protein]. (3R)-3-Hydroxybutanoyl-[acyl-carrier protein] <=> But-2-enoyl-[acyl-carrier protein] + H2O (R04428, EC 4.2.1.59). Catalysed by 3-hydroxyacyl-[acyl-carrier-protein] dehydratase: fabZ (CO680_05290), fabZ (CO680_05335).
4) But-2-enoyl-[acyl-carrier protein] => Butyryl-[acp]. Butyryl-[acp] + NAD+ <=> But-2-enoyl-[acyl-carrier protein] + NADH + H+ (R04429, EC 1.3.1.9). Catalysed by enoyl-[acyl-carrier protein] reductase II: CO680_05315.
5) Butyryl-[acp] + Malonyl-[acyl-carrier protein] => 3-Oxohexanoyl-[acp]. Butyryl-[acp] + Malonyl-[acyl-carrier protein] <=> 3-Oxohexanoyl-[acp] + CO2 + Acyl-carrier protein (R04952, EC 2.3.1.179). Catalysed by 3-oxoacyl-[acyl-carrier-protein] synthase II: fabF.
6) 3-Oxohexanoyl-[acp] => (3R)-3-Hydroxyhexanoyl-[acyl-carrier protein]. (3R)-3-Hydroxyhexanoyl-[acyl-carrier protein] + NADP+ <=> 3-Oxohexanoyl-[acp] + NADPH + H+ (R04953, EC 1.1.1.100). Catalysed by 3-oxoacyl-[acyl-carrier protein] reductase: CO680_05305, CO680_06290.
7) (3R)-3-Hydroxyhexanoyl-[acyl-carrier protein] => trans-Hex-2-enoyl-[acp]. (3R)-3-Hydroxyhexanoyl-[acyl-carrier protein] <=> trans-Hex-2-enoyl-[acp] + H2O (R04954, EC 4.2.1.59). Catalysed by 3-hydroxyacyl-[acyl-carrier-protein] dehydratase: fabZ.
8) trans-Hex-2-enoyl-[acp] => Hexanoyl-[acp]. Hexanoyl-[acp] + NAD+ <=> trans-Hex-2-enoyl-[acp] + NADH + H+ (R04955, EC 1.3.1.9). Catalysed by enoyl-[acyl-carrier protein] reductase II: CO680_05315.
9) Hexanoyl-[acp] + Malonyl-[acyl-carrier protein] => 3-Oxooctanoyl-[acp]. Hexanoyl-[acp] + Malonyl-[acyl-carrier protein] <=> 3-Oxooctanoyl-[acp] + CO2 + Acyl-carrier protein (R04957, EC 2.3.1.179). Catalysed by 3-oxoacyl-[acyl-carrier-protein] synthase II: fabF.
10) 3-Oxooctanoyl-[acp] => (3R)-3-Hydroxyoctanoyl-[acyl-carrier protein]. (3R)-3-Hydroxyoctanoyl-[acyl-carrier protein] + NADP+ <=> 3-Oxooctanoyl-[acp] + NADPH + H+ (R04536, EC 1.1.1.100). Catalysed by 3-oxoacyl-[acyl-carrier protein] reductase: CO680_05305, CO680_06290.
11) (3R)-3-Hydroxyoctanoyl-[acyl-carrier protein] => trans-Oct-2-enoyl-[acp]. (3R)-3-Hydroxyoctanoyl-[acyl-carrier protein] <=> trans-Oct-2-enoyl-[acp] + H2O (R04537, EC 4.2.1.59). Catalysed by 3-hydroxyacyl-[acyl-carrier-protein] dehydratase: fabZ.
12) trans-Oct-2-enoyl-[acp] => Octanoyl-[acp]. Octanoyl-[acp] + NAD+ <=> trans-Oct-2-enoyl-[acp] + NADH + H+ (R04958, EC 1.3.1.9). Catalysed by enoyl-[acyl-carrier protein] reductase II: CO680_05315.
13) Octanoyl-[acp] + Malonyl-[acyl-carrier protein] => 3-Oxodecanoyl-[acp]. Octanoyl-[acp] + Malonyl-[acyl-carrier protein] <=> 3-Oxodecanoyl-[acp] + CO2 + Acyl-carrier protein (R04960, EC 2.3.1.179). Catalysed by 3-oxoacyl-[acyl-carrier-protein] synthase II: fabF.
14) 3-Oxodecanoyl-[acp] => (3R)-3-Hydroxydecanoyl-[acyl-carrier protein]. (3R)-3-Hydroxydecanoyl-[acyl-carrier protein] + NADP+ <=> 3-Oxodecanoyl-[acp] + NADPH (R04534, EC 1.1.1.100). Catalysed by 3-oxoacyl-[acyl-carrier protein] reductase: CO680_05305, CO680_06290.
15) (3R)-3-Hydroxydecanoyl-[acyl-carrier protein] => trans-Dec-2-enoyl-[acp]. (3R)-3-Hydroxydecanoyl-[acyl-carrier protein] <=> trans-Dec-2-enoyl-[acp] + H2O (R04535, EC 4.2.1.59). Catalysed by 3-hydroxyacyl-[acyl-carrier-protein] dehydratase: fabZ.
16) trans-Dec-2-enoyl-[acp] => Decanoyl-[acp]. Decanoyl-[acp] + NAD+ <=> trans-Dec-2-enoyl-[acp] + NADH + H+ (R04961, EC 1.3.1.9). Catalysed by enoyl-[acyl-carrier protein] reductase II: CO680_05315.
17) Decanoyl-[acp] + Malonyl-[acyl-carrier protein] => 3-Oxododecanoyl-[acp]. Decanoyl-[acp] + Malonyl-[acyl-carrier protein] <=> 3-Oxododecanoyl-[acp] + CO2 + Acyl-carrier protein (R04963, EC 2.3.1.179). Catalysed by 3-oxoacyl-[acyl-carrier-protein] synthase II: fabF.
18) 3-Oxododecanoyl-[acp] => (3R)-3-Hydroxydodecanoyl-[acyl-carrier protein]. (3R)-3-Hydroxydodecanoyl-[acyl-carrier protein] + NADP+ <=> 3-Oxododecanoyl-[acp] + NADPH + H+ (R04964, EC 1.1.1.100). Catalysed by 3-oxoacyl-[acyl-carrier protein] reductase: CO680_05305, CO680_06290.
19) (3R)-3-Hydroxydodecanoyl-[acyl-carrier protein] => trans-Dodec-2-enoyl-[acp]. (3R)-3-Hydroxydodecanoyl-[acyl-carrier protein] <=> trans-Dodec-2-enoyl-[acp] + H2O (R04965, EC 4.2.1.59). Catalysed by 3-hydroxyacyl-[acyl-carrier-protein] dehydratase: fabZ.
20) trans-Dodec-2-enoyl-[acp] => Dodecanoyl-[acyl-carrier protein]. Dodecanoyl-[acyl-carrier protein] + NAD+ <=> trans-Dodec-2-enoyl-[acp] + NADH + H+ (R04724, EC 1.3.1.9). Catalysed by enoyl-[acyl-carrier protein] reductase II: CO680_05315.
21) Dodecanoyl-[acyl-carrier protein] + Malonyl-[acyl-carrier protein] => 3-Oxotetradecanoyl-[acp]. Dodecanoyl-[acyl-carrier protein] + Malonyl-[acyl-carrier protein] <=> 3-Oxotetradecanoyl-[acp] + CO2 + Acyl-carrier protein (R04726, EC 2.3.1.179). Catalysed by 3-oxoacyl-[acyl-carrier-protein] synthase II: fabF.
22) 3-Oxotetradecanoyl-[acp] => (3R)-3-Hydroxytetradecanoyl-[acyl-carrier protein]. (3R)-3-Hydroxytetradecanoyl-[acyl-carrier protein] + NADP+ <=> 3-Oxotetradecanoyl-[acp] + NADPH + H+ (R04566, EC 1.1.1.100). Catalysed by 3-oxoacyl-[acyl-carrier protein] reductase: CO680_05305, CO680_06290.
23) (3R)-3-Hydroxytetradecanoyl-[acyl-carrier protein] => trans-Tetradec-2-enoyl-[acp]. (3R)-3-Hydroxytetradecanoyl-[acyl-carrier protein] <=> trans-Tetradec-2-enoyl-[acp] + H2O (R04568, EC 4.2.1.59). Catalysed by 3-hydroxyacyl-[acyl-carrier-protein] dehydratase: fabZ.
24) trans-Tetradec-2-enoyl-[acp] => Tetradecanoyl-[acp]. Tetradecanoyl-[acp] + NAD+ <=> trans-Tetradec-2-enoyl-[acp] + NADH + H+ (R04966, EC 1.3.1.9). Catalysed by enoyl-[acyl-carrier protein] reductase II: CO680_05315.
25) Tetradecanoyl-[acp] + Malonyl-[acyl-carrier protein] => 3-Oxohexadecanoyl-[acp]. Tetradecanoyl-[acp] + Malonyl-[acyl-carrier protein] <=> 3-Oxohexadecanoyl-[acp] + CO2 + Acyl-carrier protein (R04968, EC 2.3.1.179). Catalysed by 3-oxoacyl-[acyl-carrier-protein] synthase II: fabF.
26) 3-Oxohexadecanoyl-[acp] => (3R)-3-Hydroxypalmitoyl-[acyl-carrier protein]. (3R)-3-Hydroxypalmitoyl-[acyl-carrier protein] + NADP+ <=> 3-Oxohexadecanoyl-[acp] + NADPH + H+ (R04543, EC 1.1.1.100). Catalysed by 3-oxoacyl-[acyl-carrier protein] reductase: CO680_05305, CO680_06290.
27) (3R)-3-Hydroxypalmitoyl-[acyl-carrier protein] => trans-Hexadec-2-enoyl-[acp]. (3R)-3-Hydroxypalmitoyl-[acyl-carrier protein] <=> trans-Hexadec-2-enoyl-[acp] + H2O (R04544, EC 4.2.1.59). Catalysed by 3-hydroxyacyl-[acyl-carrier-protein] dehydratase: fabZ.
28) trans-Hexadec-2-enoyl-[acp] => Hexadecanoyl-[acp]. Hexadecanoyl-[acp] + NAD+ <=> trans-Hexadec-2-enoyl-[acp] + NADH + H+ (R04969, EC 1.3.1.9). Catalysed by enoyl-[acyl-carrier protein] reductase II: CO680_05315.

Fatty acid biosynthesis, initiation (module M00082, complete in this genome)
1) Acetyl-CoA => Malonyl-CoA. ATP + Acetyl-CoA + HCO3- <=> ADP + Orthophosphate + Malonyl-CoA (R00742, EC 6.4.1.2). Catalysed by acetyl-CoA carboxylase, biotin carboxylase subunit: accC (CO680_05285); acetyl-CoA carboxylase carboxyl transferase subunit alpha: CO680_05275; acetyl-CoA carboxylase carboxyl transferase subunit beta: accD (CO680_05280); acetyl-CoA carboxylase biotin carboxyl carrier protein: accB (CO680_05295).
2) Malonyl-CoA => Malonyl-[acyl-carrier protein]. Malonyl-CoA + Acyl-carrier protein <=> CoA + Malonyl-[acyl-carrier protein] (R01626, EC 2.3.1.39). Catalysed by [acyl-carrier-protein] S-malonyltransferase: CO680_05310.
3) From the substrate of step 1: Acetyl-CoA => Acetyl-[acyl-carrier protein]. Reaction R01624. No gene is listed for this step.
4) Acetyl-[acyl-carrier protein] + Malonyl-[acyl-carrier protein] => Acetoacetyl-[acp]. Reaction R04355 (fabF), as in step 1 of module M00083.
* Alternative to steps 3-4: Acetyl-CoA + Malonyl-[acyl-carrier protein] => Acetoacetyl-[acp]. Acetyl-CoA + Malonyl-[acyl-carrier protein] <=> Acetoacetyl-[acp] + CoA + CO2 (R10707, EC 2.3.1.180). Catalysed by 3-oxoacyl-[acyl-carrier-protein] synthase III: CO680_05325, CO680_05965.

Further reactions
* (S)-3-Hydroxyhexadecanoyl-CoA <=> 3-Oxopalmitoyl-CoA. (S)-3-Hydroxyhexadecanoyl-CoA + NAD+ <=> 3-Oxopalmitoyl-CoA + NADH + H+ (R04737, EC 1.1.1.35). Catalysed by 3-hydroxyacyl-CoA dehydrogenase: CO680_05650, CO680_07355.
* (S)-3-Hydroxytetradecanoyl-CoA <=> 3-Oxotetradecanoyl-CoA. (S)-3-Hydroxytetradecanoyl-CoA + NAD+ <=> 3-Oxotetradecanoyl-CoA + NADH (R04739, EC 1.1.1.35). Catalysed by 3-hydroxyacyl-CoA dehydrogenase: CO680_05650, CO680_07355.
* (S)-3-Hydroxydodecanoyl-CoA <=> 3-Oxododecanoyl-CoA. (S)-3-Hydroxydodecanoyl-CoA + NAD+ <=> 3-Oxododecanoyl-CoA + NADH + H+ (R04741, EC 1.1.1.35). Catalysed by 3-hydroxyacyl-CoA dehydrogenase: CO680_05650, CO680_07355.
* (S)-Hydroxydecanoyl-CoA <=> 3-Oxodecanoyl-CoA. (S)-Hydroxydecanoyl-CoA + NAD+ <=> 3-Oxodecanoyl-CoA + NADH + H+ (R04743, EC 1.1.1.35). Catalysed by 3-hydroxyacyl-CoA dehydrogenase: CO680_05650, CO680_07355.
* (S)-3-Hydroxyoctanoyl-CoA <=> 3-Oxooctanoyl-CoA. (S)-3-Hydroxyoctanoyl-CoA + NAD+ <=> 3-Oxooctanoyl-CoA + NADH + H+ (R04745, EC 1.1.1.35). Catalysed by 3-hydroxyacyl-CoA dehydrogenase: CO680_05650, CO680_07355.
* (S)-Hydroxyhexanoyl-CoA <=> 3-Oxohexanoyl-CoA. (S)-Hydroxyhexanoyl-CoA + NAD+ <=> 3-Oxohexanoyl-CoA + NADH + H+ (R04748, EC 1.1.1.35). Catalysed by 3-hydroxyacyl-CoA dehydrogenase: CO680_05650, CO680_07355.
* (S)-3-Hydroxybutanoyl-CoA <=> Acetoacetyl-CoA. (S)-3-Hydroxybutanoyl-CoA + NAD+ <=> Acetoacetyl-CoA + NADH + H+ (R01975, EC 1.1.1.35). Catalysed by 3-hydroxyacyl-CoA dehydrogenase: CO680_05650, CO680_07355.
* Hexadecanoyl-[acp] => 3-Oxostearoyl-[acp]. Hexadecanoyl-[acp] + Malonyl-[acyl-carrier protein] <=> 3-Oxostearoyl-[acp] + Acyl-carrier protein + CO2 (R07762, EC 2.3.1.179). Catalysed by 3-oxoacyl-[acyl-carrier-protein] synthase II: fabF.
* 3-Oxostearoyl-[acp] => (3R)-3-Hydroxyoctadecanoyl-[acyl-carrier protein]. 3-Oxostearoyl-[acp] + NADPH + H+ <=> (3R)-3-Hydroxyoctadecanoyl-[acyl-carrier protein] + NADP+ (R07763, EC 1.1.1.100). Catalysed by 3-oxoacyl-[acyl-carrier protein] reductase: CO680_05305, CO680_06290.
* (3R)-3-Hydroxyoctadecanoyl-[acyl-carrier protein] => (2E)-Octadecenoyl-[acp]. (3R)-3-Hydroxyoctadecanoyl-[acyl-carrier protein] <=> (2E)-Octadecenoyl-[acp] + H2O (R07764, EC 2.3.1.-, 4.2.1.-). Catalysed by 3-hydroxyacyl-[acyl-carrier-protein] dehydratase: fabZ.
* (2E)-Octadecenoyl-[acp] => Octadecanoyl-[acyl-carrier protein]. (2E)-Octadecenoyl-[acp] + NADH + H+ <=> Octadecanoyl-[acyl-carrier protein] + NAD+ (R07765, EC 1.3.1.9). Catalysed by enoyl-[acyl-carrier protein] reductase II: CO680_05315.

Modules complete in this genome
* Fatty acid biosynthesis, initiation (M00082)
* Fatty acid biosynthesis, elongation (M00083)
